1515746.3 (emmamglass/ProbioticsAndWomensHealth): Peptidoglycan biosynthesis
Organism: Shewanella mangrovi
6 reactions and 10 genes.
The model file names no subsystems; reactions are grouped by the subsystem or pathway that their identifiers have in BiGG, VMH, KEGG or MetaCyc, so a group may be only a fragment of its pathway.
Identifiers like simp:C6571_02025 are KEGG genes, often of other species, which seem to stand in for this genome's matching genes.

- Bactoprenyl diphosphate + H2O => Phosphate + 2 H+ + Undecaprenylphosphate in the cytosol. Undecaprenyl-diphosphate phosphohydrolase (EC 3.6.1.27), encoded by simp:C6571_02025 or shn:Shewana3_3079 or salg:BS332_04700.
- UDPMurAc(oyl-L-Ala-D-gamma-Glu-L-Lys-D-Ala-D-Ala) + Undecaprenylphosphate <=> MurAc(oyl-L-Ala-D-gamma-Glu-L-Lys-D-Ala-D-Ala)-diphospho- undecaprenol + UMP in the cytosol. Udpmurac(Oyl-L-Ala-D-Gamma-Glu-L-Lys-D-Ala-D-Ala):Undecaprenyl-Phosphate Phospho-N-Acetylmuramoyl-Pentapeptide-Transferase (EC 2.7.8.13), encoded by salg:BS332_09460.
- Undecaprenylphosphate + UDP-N-acetylmuramoyl-L-alanyl-D-glutamyl-6-carboxy-L-lysyl-D-alanyl- D-alanine <=> UMP + Undecaprenyl-diphospho-N-acetylmuramoyl-L-alanyl-D-glutamyl-meso-2-6-diaminopimeloyl-D-alanyl-D-alanine in the cytosol. Udp-N-Acetylmuramoyl-L-Alanyl-Gamma-D-Glutamyl-Meso-2,6-Diaminopimeloyl-D-Alanyl-D-Alanine:Undecaprenyl-Phosphate Phospho-N-Acetylmuramoyl-Pentapeptide-Transferase (EC 2.7.8.13), encoded by salg:BS332_09460.
- Undecaprenyl-diphospho-N-acetylmuramoyl-L-alanyl-D-glutamyl-meso-2-6-diaminopimeloyl-D-alanyl-D-alanine + UDP-N-acetylglucosamine <=> Undecaprenyl-diphospho-N-acetylmuramoyl--N-acetylglucosamine-L-ala-D-glu-meso-2-6-diaminopimeloyl-D-ala-D-ala + UDP in the cytosol. Udp-N-Acetyl-D-Glucosamine:Undecaprenyl-Diphospho-N-Acetylmuramoyl-L-Alanyl-Gamma-D-Glutamyl-Meso-2,6-Diaminopimeloyl-D-Alanyl-D-Alanine 4-Beta-N-Acetylglucosaminlytransferase (EC 2.4.1.227), encoded by lxy:O159_16300 or shew:CKQ84_10380.
- MurAc(oyl-L-Ala-D-gamma-Glu-L-Lys-D-Ala-D-Ala)-diphospho- undecaprenol + UDP-N-acetylglucosamine <=> Undecaprenyl-diphospho-N-acetylmuramoyl-(N-acetylglucosamine)-L-alanyl-gamma-D-glutamyl-L-lysyl-D-alanyl-D-alanine + UDP in the cytosol. Udp-N-Acetyl-D-Glucosamine:N-Acetyl-Alpha-D-Muramyl(Oyl-L-Ala-Gamma-D-Glu-L-Lys-D-Ala-D-Ala)-Diphosphoundecaprenol 4-Beta-N-Acetylglucosaminlytransferase (EC 2.4.1.227), encoded by lxy:O159_16300 or shew:CKQ84_10380.
- UDP-N-acetylmuramoyl-L-alanyl-D-glutamyl-L-lysine + ATP + Ala-Ala <=> UDP-N-acetylmuramoyl-L-alanyl-D-glutamyl-L-lysyl-D-alanyl-D-alanine + ADP + Phosphate + H+ in the cytosol. Udp-N-Acetylmuramoyl-L-Alanyl-D-Glutamyl-L-Lysine:Alanyl-D-Alanine Ligase (Adp-Forming) (EC 6.3.2.10), encoded by halk:CUU95_12670 or salg:BS332_09455 or net:Neut_0908 or hmo:HM1_1592.

Genes: simp:C6571_02025, shn:Shewana3_3079, salg:BS332_04700, halk:CUU95_12670, salg:BS332_09455, net:Neut_0908, hmo:HM1_1592, lxy:O159_16300, shew:CKQ84_10380, salg:BS332_09460